Mitochondrial transporters - characterised in Homo sapiens
Subsystem of S1SBMLmodel (MolecularBioinformatics/NAD-GSMM), a genome-scale metabolic model of Homo sapiens. It holds 30 reactions and 16 genes.

reaction | equation | compartment | EC | gene rule | PMID
SUCCt2m: SUCCt2m Dicarboxylate carrier (DIC) - antiport succinate for phosphate | Orthophosphate [unknownCompartment2] + Succinate [unknownCompartment1] ⇌ Orthophosphate [unknownCompartment1] + Succinate [unknownCompartment2] | several | - | SLC25A10 | -
r0830: r0830 Dicarboxylate carrier (DIC) - antiport succinate for sulfite | Sulfite [unknownCompartment2] + Succinate [unknownCompartment1] ⇌ Sulfite [unknownCompartment1] + Succinate [unknownCompartment2] | several | - | SLC25A10 | -
MALSO3tm: MALSO3tm Dicarboxylate carrier (DIC) - antiport malate for sulfite | (S)-Malate [unknownCompartment1] + Sulfite [unknownCompartment2] ⇌ (S)-Malate [unknownCompartment2] + Sulfite [unknownCompartment1] | several | - | SLC25A10 | -
MALtm: MALtm Dicarboxylate carrier (DIC) - antiport malate for phosphate | (S)-Malate [unknownCompartment1] + Orthophosphate [unknownCompartment2] ⇌ (S)-Malate [unknownCompartment2] + Orthophosphate [unknownCompartment1] | several | - | SLC25A10 | -
MALTSULtm: MALTSULtm Dicarboxylate carrier (DIC) - antiport malate for thiosulfate | (S)-Malate [unknownCompartment1] + Thiosulfate [unknownCompartment2] ⇌ (S)-Malate [unknownCompartment2] + Thiosulfate [unknownCompartment1] | several | - | SLC25A10 | -
MALSO4tm: MALSO4tm Dicarboxylate carrier (DIC) - antiport malate for sulfate | (S)-Malate [unknownCompartment1] + Sulfate [unknownCompartment2] ⇌ (S)-Malate [unknownCompartment2] + Sulfate [unknownCompartment1] | several | - | SLC25A10 | -
SUCCt3m_MitoCore: SUCCt3m MitoCore Dicarboxylate carrier (DIC) - antiport succinate for malate | (S)-Malate [unknownCompartment2] + Succinate [unknownCompartment1] ⇌ (S)-Malate [unknownCompartment1] + Succinate [unknownCompartment2] | several | - | SLC25A10 | -
CITtamB: CITtamB Citrate Carrier (CIC) - Citrate for Malate | Citrate [unknownCompartment2] + H [unknownCompartment1] + Proton Motive Force [unknownCompartment1] + (S)-Malate [unknownCompartment1] → Citrate [unknownCompartment1] + H [unknownCompartment2] + Proton Motive Force [unknownCompartment2] + (S)-Malate [unknownCompartment2] | several | - | SLC25A1 | -
PIt2mB_MitoCore: PIt2mB MitoCore Phosphate carrier (PIC) - Symport phosphate and H+ together | H [unknownCompartment1] + 0.18 Proton Motive Force [unknownCompartment1] + Orthophosphate [unknownCompartment1] ⇌ H [unknownCompartment2] + 0.18 Proton Motive Force [unknownCompartment2] + Orthophosphate [unknownCompartment2] | several | - | SLC25A3 | -
ATPtmB_MitoCore: ATPtmB MitoCore ADP/ATP carrier - antiport ATP for ADP | ADP [unknownCompartment1] + ATP [unknownCompartment2] + 0.82 Proton Motive Force [unknownCompartment1] ⇌ ADP [unknownCompartment2] + ATP [unknownCompartment1] + 0.82 Proton Motive Force [unknownCompartment2] | several | - | SLC25A4 or SLC25A5 or COBRAProtein367 | -
COAtmB_MitoCore: COAtmB MitoCore CoA carrier (CoAPC) - antiport CoA for AMP | AMP [unknownCompartment2] + CoA [unknownCompartment1] + 1.64 Proton Motive Force [unknownCompartment2] → AMP [unknownCompartment1] + CoA [unknownCompartment2] + 1.64 Proton Motive Force [unknownCompartment1] | several | - | SLC25A42 | - Closed in the default model.
r0913: r0913 Citrate Carrier (CIC) - Isocitrate for Malate | H [unknownCompartment1] + Proton Motive Force [unknownCompartment1] + Isocitrate [unknownCompartment2] + (S)-Malate [unknownCompartment1] → H [unknownCompartment2] + Proton Motive Force [unknownCompartment2] + Isocitrate [unknownCompartment1] + (S)-Malate [unknownCompartment2] | several | - | SLC25A1 | -
COAtmC_MitoCore: COAtmC MitoCore CoA carrier (CoAPC) - antiport CoA for ADP | ADP [unknownCompartment2] + CoA [unknownCompartment1] + 0.82 Proton Motive Force [unknownCompartment2] → ADP [unknownCompartment1] + CoA [unknownCompartment2] + 0.82 Proton Motive Force [unknownCompartment1] | several | - | SLC25A42 | - Closed in the default model.
CITtbm: CITtbm Citrate Carrier (CIC) - Citrate for PEP | Citrate [unknownCompartment1] + H [unknownCompartment1] + Proton Motive Force [unknownCompartment1] + Phosphoenolpyruvate [unknownCompartment2] → Citrate [unknownCompartment2] + H [unknownCompartment2] + Proton Motive Force [unknownCompartment2] + Phosphoenolpyruvate [unknownCompartment1] | several | - | SLC25A1 | -
ORNt4mB_MitoCore: ORNt4mB MitoCore Ornithine carrier (ORC1) - antiport ornithine for citrulline | L-Citrulline [unknownCompartment2] + 0.82 Proton Motive Force [unknownCompartment1] + L-Ornithine [unknownCompartment1] ⇌ L-Citrulline [unknownCompartment1] + 0.82 Proton Motive Force [unknownCompartment2] + L-Ornithine [unknownCompartment2] | several | - | SLC25A15 | -
r2398B_MitoCore: r2398B MitoCore Ornithine carrier (ORC1) - antiport lysine for citrulline | L-Citrulline [unknownCompartment2] + 0.82 Proton Motive Force [unknownCompartment1] + L-Lysine [unknownCompartment1] ⇌ L-Citrulline [unknownCompartment1] + 0.82 Proton Motive Force [unknownCompartment2] + L-Lysine [unknownCompartment2] | several | - | SLC25A15 | -
r2402B_MitoCore: r2402B MitoCore Ornithine carrier (ORC1) - arginine for citrulline | L-Arginine [unknownCompartment1] + L-Citrulline [unknownCompartment2] + 0.82 Proton Motive Force [unknownCompartment1] ⇌ L-Arginine [unknownCompartment2] + L-Citrulline [unknownCompartment1] + 0.82 Proton Motive Force [unknownCompartment2] | several | - | SLC25A15 | -
LYStmB_MitoCore: LYStmB MitoCore Basic amino acid carrier (hBAC) - lysine | 0.82 Proton Motive Force [unknownCompartment1] + L-Lysine [unknownCompartment1] ⇌ 0.82 Proton Motive Force [unknownCompartment2] + L-Lysine [unknownCompartment2] | several | - | SLC25A29 | -
ORNt3mB_MitoCore: ORNt3mB MitoCore Basic amino acid carrier (hBAC) - ornithine | 0.82 Proton Motive Force [unknownCompartment2] + L-Ornithine [unknownCompartment2] ⇌ 0.82 Proton Motive Force [unknownCompartment1] + L-Ornithine [unknownCompartment1] | several | - | SLC25A29 | -
r0917: r0917 Citrate Carrier (CIC) - Citrate for Isocitrate | Citrate [unknownCompartment1] + H [unknownCompartment1] + Proton Motive Force [unknownCompartment1] + Isocitrate [unknownCompartment2] → Citrate [unknownCompartment2] + H [unknownCompartment2] + Proton Motive Force [unknownCompartment2] + Isocitrate [unknownCompartment1] | several | - | SLC25A1 | -
ARGtmB_MitoCore: ARGtmB MitoCore Basic amino acid carrier (hBAC) - arginine | L-Arginine [unknownCompartment1] + 0.82 Proton Motive Force [unknownCompartment1] ⇌ L-Arginine [unknownCompartment2] + 0.82 Proton Motive Force [unknownCompartment2] | several | - | SLC25A29 | -
ACACt2mB_MitoCore: ACACt2mB MitoCore Pyruvate Carrier - Acetoacetate transport via proton symport | Acetoacetate [unknownCompartment1] + H [unknownCompartment1] + 0.18 Proton Motive Force [unknownCompartment2] ⇌ Acetoacetate [unknownCompartment2] + H [unknownCompartment2] + 0.18 Proton Motive Force [unknownCompartment1] | several | - | MPC1 and MPC2 | -
r0917b_MitoCore: r0917b MitoCore Citrate Carrier (CIC) - Citrate for Isocitrate | Citrate [unknownCompartment2] + H [unknownCompartment1] + Proton Motive Force [unknownCompartment1] + Isocitrate [unknownCompartment1] → Citrate [unknownCompartment1] + H [unknownCompartment2] + Proton Motive Force [unknownCompartment2] + Isocitrate [unknownCompartment2] | several | - | SLC25A1 | -
FE2tm: FE2tm MitoFerrin carrier | Fe2 [unknownCompartment1] + 1.64 Proton Motive Force [unknownCompartment1] ⇌ Fe2 [unknownCompartment2] + 1.64 Proton Motive Force [unknownCompartment2] | several | - | SLC25A37 or SLC25A28 | -
HtmB_MitoCore: HtmB MitoCore UCP uncoupling protein - Proton Cyto to Proton Mito | H [unknownCompartment1] + Proton Motive Force [unknownCompartment1] → H [unknownCompartment2] + Proton Motive Force [unknownCompartment2] | several | - | UCP2 or UCP3 | -
GLUt2mB_MitoCore: GLUt2mB MitoCore Glutamate Carrier (GC2) - Symport L-glutamate with proton together | L-Glutamate [unknownCompartment1] + H [unknownCompartment1] + 0.18 Proton Motive Force [unknownCompartment1] → L-Glutamate [unknownCompartment2] + H [unknownCompartment2] + 0.18 Proton Motive Force [unknownCompartment2] | several | - | SLC25A18 | -
PYRt2m: PYRt2m Pyruvate Carrier - pyruvate transport via proton symport | H [unknownCompartment1] + 0.18 Proton Motive Force [unknownCompartment1] + Pyruvate [unknownCompartment1] → H [unknownCompartment2] + 0.18 Proton Motive Force [unknownCompartment2] + Pyruvate [unknownCompartment2] | several | - | MPC1 and MPC2 | -
r0830B_MitoCore: r0830B MitoCore Dicarboxylate carrier (DIC) - antiport succinate for thiosulfate | Succinate [unknownCompartment1] + Thiosulfate [unknownCompartment2] ⇌ Succinate [unknownCompartment2] + Thiosulfate [unknownCompartment1] | several | - | SLC25A10 | -
r0829: r0829 Dicarboxylate carrier (DIC) - antiport succinate for sulfate | Sulfate [unknownCompartment2] + Succinate [unknownCompartment1] ⇌ Sulfate [unknownCompartment1] + Succinate [unknownCompartment2] | several | - | SLC25A10 | -
r1427: r1427 Basic amino acid carrier (hBAC) - L-histidine | L-Histidine [unknownCompartment1] ⇌ L-Histidine [unknownCompartment2] | several | - | SLC25A29 | -

Genes: SLC25A1, SLC25A3, SLC25A4, SLC25A5, COBRAProtein367, UCP2, UCP3, SLC25A10, SLC25A42, SLC25A18, SLC25A15, SLC25A29, MPC1, MPC2, SLC25A37, SLC25A28